Lipopolysaccharide biosynthesis in Polaromonas sp. EUR3 1.2.1
Subsystem of 1305734.0 (lanl/friendlyNets), a genome-scale metabolic model of Polaromonas sp. EUR3 1.2.1. It holds 18 reactions and 15 genes.
The model file names no subsystems; reactions are grouped by the subsystem or pathway that their identifiers have in BiGG, VMH, KEGG or MetaCyc, so a group may be only a fragment of its pathway.

- H2O + Phosphoenolpyruvate + D-Arabinose5-phosphate → 3-Deoxy-D-manno-octulosonate8-phosphate + Phosphate in the cytosol. phosphoenolpyruvate:D-arabinose-5-phosphate C-(1-carboxyvinyl)transferase (phosphate-hydrolysing, 2-carboxy-2-oxoethyl-forming) (EC 2.5.1.55, 4.1.2.16), encoded by MCZ8258056.1.
- H2O + 3-Deoxy-D-manno-octulosonate8-phosphate → KDO + Phosphate in the cytosol. 3-Deoxy-D-manno-octulosonate-8-phosphate 8-phosphohydrolase (EC 3.1.3.45), encoded by MCZ8257326.1.
- CTP + KDO → CMP-KDO + PPi + H+ in the cytosol. CTP:3-deoxy-D-manno-octulosonate cytidylyltransferase (EC 2.7.7.38), encoded by MCZ8256002.1.
- KDO-lipid IV(A) + CMP-KDO ⇌ CMP + H+ + kdo2-lipid iva in the cytosol. CMP-3-deoxy-D-manno-oct-2-ulosonate:(KDO)-lipid IVA 3-deoxy-D-manno-oct-2-ulosonate transferase (EC 2.4.99.13), encoded by MCZ8257197.1.
- kdo2-lipid iva + Dodecanoyl-ACP → Lauroyl-KDO2-lipid IV(A) + ACP in the cytosol. Endotoxin Synthesis (lauroyl transferase) (EC 2.3.1.-, 2.3.1.241), encoded by MCZ8254293.1 or MCZ8254292.1.
- Lauroyl-KDO2-lipid IV(A) + Myristoyl-ACP → kdo2-lipid a + ACP in the cytosol. Endotoxin Synthesis (myristoyl transferase) (EC 2.3.1.-), no gene assigned.
- Lipid IV(A) + CMP-KDO ⇌ CMP + H+ + KDO-lipid IV(A) in the cytosol. CMP-3-deoxy-D-manno-oct-2-ulosonate:lipid IVA 3-deoxy-D-manno-oct-2-ulosonate transferase (EC 2.4.99.12), encoded by MCZ8257197.1.
- UDP-N-acetylglucosamine + H+ + HMA → UDP-3-O-(beta-hydroxymyristoyl)-N-acetylglucosamine + ACP in the cytosol. (R)-3-Hydroxytetradecanoly-[acyl-carrier-protein]:UDP-N-acetyl-glucosamine 3-O-(3-hydroxytetradecanoyl)transferase (EC 2.3.1.129), encoded by MCZ8257978.1 or MCZ8256599.1.
- UDP-3-O-(beta-hydroxymyristoyl)-N-acetylglucosamine + H2O ⇌ UDP-3-O-(beta-hydroxymyristoyl)-D-glucosamine + Acetate in the cytosol. UDP-3-O-[(3R)-3-hydroxymyristoyl]-N-acetylglucosamine amidohydrolase (EC 3.5.1.108), encoded by MCZ8255311.1 or MCZ8256674.1.
- UDP-3-O-(beta-hydroxymyristoyl)-D-glucosamine + HMA → UDP-2,3-bis(3-hydroxytetradecanoyl)glucosamine + ACP in the cytosol. (3R)-3-hydroxymyristoyl-[acyl-carrier protein]:UDP-3-O-[(3R)-3-hydroxymyristoyl]-alpha-D-glucosamine N-acetyltransferase (EC 2.3.1.191), no gene assigned.
- UDP-2,3-bis(3-hydroxytetradecanoyl)glucosamine + Lipid X ⇌ Lipid A disaccharide + UDP in the cytosol. UDP-2,3-bis(3-hydroxytetradecanoyl)glucosamine:2,3-bis-(3-hydroxytetradecanoyl)-alpha-D-glucosaminyl-1-phosphate 2,3-bis(3-hydroxytetradecanoyl)-glucosaminyltransferase (EC 2.4.1.182), encoded by MCZ8257977.1.
- ATP + Lipid A disaccharide → ADP + H+ + Lipid IV(A) in the cytosol. ATP:2,3,2',3'-tetrakis(3-hydroxytetradecanoyl)-D-glucosaminyl-beta-D-1,6-glucosaminyl-alpha-phosphate 4-O'-phosphotransferase (EC 2.7.1.130), no gene assigned.
- H2O + UDP-2,3-bis(3-hydroxytetradecanoyl)glucosamine → 2 H+ + UMP + Lipid X in the cytosol. UDP-2,3-bis[(3R)-3-hydroxymyristoyl]-alpha-D-glucosamine 2,3-bis[(3R)-3-hydroxymyristoyl]-beta-D-glucosaminyl 1-phosphate phosphohydrolase (EC 3.6.1.54), encoded by MCZ8256698.1.
- Sedoheptulose7-phosphate → D-Glycero-D-manno-heptose7-phosphate in the cytosol. D-glycero-beta-D-manno-heptose-7-phosphate aldose-ketose-isomerase (EC 5.3.1.28), no gene assigned.
- D-Glycero-D-manno-heptose7-phosphate + ATP → D-Glycero-D-manno-heptose1-7-bisphosphate + ADP + H+ in the cytosol. ATP:D-glycero-beta-D-manno-heptose 7-phosphate 1-phosphotransferase (EC 2.7.1.167), encoded by MCZ8254928.1 or MCZ8258439.1 or MCZ8254928.1 or MCZ8258439.1.
- H2O + D-Glycero-D-manno-heptose1-7-bisphosphate → D-Glycero-D-manno-heptose1-phosphate + Phosphate in the cytosol. D-glycero-beta-D-manno-heptose 1,7-bisphosphate 7-phosphohydrolase (EC 3.1.3.82), encoded by MCZ8255327.1.
- ATP + D-Glycero-D-manno-heptose1-phosphate → ADP-D-glycero-D-manno-heptose + PPi in the cytosol. ATP:D-glycero-beta-D-manno-heptose 1-phosphate adenylyltransferase (EC 2.7.7.70), encoded by MCZ8254928.1 or MCZ8258439.1 or MCZ8254928.1 or MCZ8258439.1.
- ADP-D-glycero-D-manno-heptose → ADP-L-glycero-D-manno-heptose in the cytosol. ADP-D-glycero-D-manno-heptose 6-epimerase (EC 5.1.3.20), no gene assigned.

Genes: MCZ8258056.1, MCZ8254928.1, MCZ8258439.1, MCZ8257326.1, MCZ8255327.1, MCZ8257977.1, MCZ8255311.1, MCZ8256674.1, MCZ8256002.1, MCZ8254293.1, MCZ8254292.1, MCZ8257197.1, MCZ8257978.1, MCZ8256599.1, MCZ8256698.1